v4.1.2 (Halion1/dFBA-Y.lipo): Fatty acid elongation
Organism: Yarrowia lipolytica
42 reactions and 7 genes.

1. peroxisomal acyl-CoA thioesterase (y000844), EC 3.1.2.2
   decanoyl-CoA + H2O → CoA + decanoate + H+  (peroxisome)
   Genes: YALI0F14729g
   Evidence: PMID 10092594
   Note: Reaction included due to orthology with S. cerevisiae gene, added by getModelFromHomology

2. peroxisomal acyl-CoA thioesterase (y000845), EC 3.1.2.2
   H2O + lauroyl-CoA → CoA + H+ + laurate  (peroxisome)
   Genes: YALI0F14729g
   Evidence: PMID 10092594
   Note: Reaction included due to orthology with S. cerevisiae gene, added by getModelFromHomology

3. peroxisomal acyl-CoA thioesterase (y000847), EC 3.1.2.2
   H2O + palmitoyl-CoA → CoA + H+ + palmitate  (peroxisome)
   Genes: YALI0F14729g
   Evidence: PMID 10092594
   Note: Reaction included due to orthology with S. cerevisiae gene, added by getModelFromHomology

4. peroxisomal acyl-CoA thioesterase (y000848), EC 3.1.2.2
   H2O + myristoyl-CoA → CoA + H+ + myristate  (peroxisome)
   Genes: YALI0F14729g
   Evidence: PMID 10092594
   Note: Reaction included due to orthology with S. cerevisiae gene, added by getModelFromHomology

5. peroxisomal acyl-CoA thioesterase (y000849), EC 3.1.2.2
   H2O + stearoyl-CoA → CoA + H+ + stearate  (peroxisome)
   Genes: YALI0F14729g
   Evidence: PMID 10092594
   Note: Reaction included due to orthology with S. cerevisiae gene, added by getModelFromHomology

6. peroxisomal acyl-CoA thioesterase (y000850), EC 3.1.2.2
   H2O + octanoyl-CoA → CoA + H+ + octanoate  (peroxisome)
   Genes: YALI0F14729g
   Evidence: PMID 10092594
   Note: Reaction included due to orthology with S. cerevisiae gene, added by getModelFromHomology

7. enoyl-ACP reductase (butanoyl-ACP) (y002151), EC 1.3.1.104
   H+ + NADPH + trans-but-2-enoyl-ACP → NADP(+) + butanoyl-ACP  (mitochondrion)
   Genes: YALI0C19624g
   Evidence: PMID 11509667
   Note: Reaction included due to orthology and bidirectional BLAST with S. cerevisiae gene, added by getModelFromHomology

8. enoyl-ACP reductase (hexanoyl-ACP) (y002152), EC 1.3.1.104
   H+ + NADPH + trans-hex-2-enoyl-ACP → NADP(+) + hexanoyl-ACP  (mitochondrion)
   Genes: YALI0C19624g
   Evidence: PMID 11509667
   Note: Reaction included due to orthology and bidirectional BLAST with S. cerevisiae gene, added by getModelFromHomology

9. enoyl-ACP reductase (octanoyl-ACP) (y002153), EC 1.3.1.104
   H+ + NADPH + trans-oct-2-enoyl-ACP → NADP(+) + octanoyl-ACP  (mitochondrion)
   Genes: YALI0C19624g
   Evidence: PMID 11509667
   Note: Reaction included due to orthology and bidirectional BLAST with S. cerevisiae gene, added by getModelFromHomology

10. elongase I (3-oxotetradecanoyl-CoA) (y002154), EC 2.3.1.199
   lauroyl-CoA + malonyl-CoA + H+ → CO2 + CoA + 3-oxotetradecanoyl-CoA  (endoplasmic reticulum membrane)
   Genes: YALI0B20196g
   Evidence: PMID 22345606
   Note: Reaction included due to bidirectional BLAST with S. cerevisiae gene, added by getModelFromHomology

11. B-ketoacyl-CoA reductase ((S)-3-hydroxytetradecanoyl-CoA) (y002161), EC 1.1.1.330
   H+ + 3-oxotetradecanoyl-CoA + NADPH → NADP(+) + (S)-3-hydroxytetradecanoyl-CoA  (endoplasmic reticulum membrane)
   Genes: YALI0A06787g
   Evidence: PMID 22345606
   Note: Reaction included due to orthology and bidirectional BLAST with S. cerevisiae gene, added by getModelFromHomology

12. B-hydroxyacyl-CoA dehydratase (trans-tetradec-2-enoyl-CoA) (y002168), EC 4.2.1.134
   (S)-3-hydroxytetradecanoyl-CoA ⇌ H2O + trans-tetradec-2-enoyl-CoA  (endoplasmic reticulum membrane)
   Genes: YALI0F11935g
   Evidence: PMID 22345606
   Note: Reaction included due to orthology with S. cerevisiae gene, added by getModelFromHomology

13. trans-2-enoyl-CoA reductase (n-C14:0CoA) (y002175), EC 1.3.1.93
   H+ + NADPH + trans-tetradec-2-enoyl-CoA → myristoyl-CoA + NADP(+)  (endoplasmic reticulum membrane)
   Genes: YALI0A04983g
   Evidence: PMID 22345606
   Note: Reaction included due to orthology with S. cerevisiae gene, added by getModelFromHomology

14. elongase I (3-oxopalmitoyl-CoA) (y002155), EC 2.3.1.199
   malonyl-CoA + H+ + myristoyl-CoA → CO2 + CoA + 3-oxopalmitoyl-CoA  (endoplasmic reticulum membrane)
   Genes: YALI0B20196g
   Evidence: PMID 22345606
   Note: Reaction included due to bidirectional BLAST with S. cerevisiae gene, added by getModelFromHomology

15. B-ketoacyl-CoA reductase ((S)-3-hydroxypalmitoyl-CoA) (y002162), EC 1.1.1.330
   H+ + 3-oxopalmitoyl-CoA + NADPH → NADP(+) + (S)-3-hydroxypalmitoyl-CoA  (endoplasmic reticulum membrane)
   Genes: YALI0A06787g
   Evidence: PMID 22345606
   Note: Reaction included due to orthology and bidirectional BLAST with S. cerevisiae gene, added by getModelFromHomology

16. B-hydroxyacyl-CoA dehydratase (trans-hexadec-2-enoyl-CoA) (y002169), EC 4.2.1.134
   (S)-3-hydroxypalmitoyl-CoA ⇌ H2O + trans-hexadec-2-enoyl-CoA  (endoplasmic reticulum membrane)
   Genes: YALI0F11935g
   Evidence: PMID 22345606
   Note: Reaction included due to orthology with S. cerevisiae gene, added by getModelFromHomology

17. trans-2-enoyl-CoA reductase (n-C16:0CoA) (y002176), EC 1.3.1.93
   H+ + NADPH + trans-hexadec-2-enoyl-CoA → palmitoyl-CoA + NADP(+)  (endoplasmic reticulum membrane)
   Genes: YALI0A04983g
   Evidence: PMID 22345606
   Note: Reaction included due to orthology with S. cerevisiae gene, added by getModelFromHomology

18. elongase II (3-oxooctadecanoyl-CoA) (y002156), EC 2.3.1.199
   malonyl-CoA + H+ + palmitoyl-CoA → CO2 + CoA + 3-oxooctadecanoyl-CoA  (endoplasmic reticulum membrane)
   Genes: YALI0B20196g
   Evidence: PMID 22345606
   Note: Reaction included due to bidirectional BLAST with S. cerevisiae gene, added by getModelFromHomology

19. B-ketoacyl-CoA reductase (3-hydroxyoctadecanoyl-CoA) (y002163), EC 1.1.1.330
   H+ + 3-oxooctadecanoyl-CoA + NADPH → NADP(+) + 3-hydroxyoctadecanoyl-CoA  (endoplasmic reticulum membrane)
   Genes: YALI0A06787g
   Evidence: PMID 22345606
   Note: Reaction included due to orthology and bidirectional BLAST with S. cerevisiae gene, added by getModelFromHomology

20. B-hydroxyacyl-CoA dehydratase (trans-octadec-2-enoyl-CoA) (y002170), EC 4.2.1.134
   3-hydroxyoctadecanoyl-CoA ⇌ H2O + trans-octadec-2-enoyl-CoA  (endoplasmic reticulum membrane)
   Genes: YALI0F11935g
   Evidence: PMID 22345606
   Note: Reaction included due to orthology with S. cerevisiae gene, added by getModelFromHomology

21. trans-2-enoyl-CoA reductase (n-C18:0CoA) (y002177), EC 1.3.1.93
   H+ + NADPH + trans-octadec-2-enoyl-CoA → stearoyl-CoA + NADP(+)  (endoplasmic reticulum membrane)
   Genes: YALI0A04983g
   Evidence: PMID 22345606
   Note: Reaction included due to orthology with S. cerevisiae gene, added by getModelFromHomology

22. elongase II or III (3-oxoicosanoyl-CoA) (y002157), EC 2.3.1.199
   malonyl-CoA + H+ + stearoyl-CoA → CO2 + CoA + 3-oxoicosanoyl-CoA  (endoplasmic reticulum membrane)
   Genes: YALI0B20196g
   Evidence: PMID 22345606
   Note: Reaction included due to orthology and bidirectional BLAST with S. cerevisiae gene, added by getModelFromHomology

23. B-ketoacyl-CoA reductase (3-hydroxyicosanoyl-CoA) (y002164), EC 1.1.1.330
   H+ + 3-oxoicosanoyl-CoA + NADPH → NADP(+) + 3-hydroxyicosanoyl-CoA  (endoplasmic reticulum membrane)
   Genes: YALI0A06787g
   Evidence: PMID 22345606
   Note: Reaction included due to orthology and bidirectional BLAST with S. cerevisiae gene, added by getModelFromHomology

24. B-hydroxyacyl-CoA dehydratase (trans-icos-2-enoyl-CoA) (y002171), EC 4.2.1.134
   3-hydroxyicosanoyl-CoA ⇌ H2O + trans-icos-2-enoyl-CoA  (endoplasmic reticulum membrane)
   Genes: YALI0F11935g
   Evidence: PMID 22345606
   Note: Reaction included due to orthology with S. cerevisiae gene, added by getModelFromHomology

25. trans-2-enoyl-CoA reductase (n-C20:0CoA) (y002178), EC 1.3.1.93
   H+ + NADPH + trans-icos-2-enoyl-CoA → icosanoyl-CoA + NADP(+)  (endoplasmic reticulum membrane)
   Genes: YALI0A04983g
   Evidence: PMID 22345606
   Note: Reaction included due to orthology with S. cerevisiae gene, added by getModelFromHomology

26. elongase II or III (3-oxodocosanoyl-CoA) (y002158), EC 2.3.1.199
   malonyl-CoA + H+ + icosanoyl-CoA → CO2 + CoA + 3-oxodocosanoyl-CoA  (endoplasmic reticulum membrane)
   Genes: YALI0B20196g
   Evidence: PMID 22345606
   Note: Reaction included due to orthology and bidirectional BLAST with S. cerevisiae gene, added by getModelFromHomology

27. B-ketoacyl-CoA reductase (3-hydroxydocosanoyl-CoA) (y002165), EC 1.1.1.330
   H+ + 3-oxodocosanoyl-CoA + NADPH → NADP(+) + 3-hydroxydocosanoyl-CoA  (endoplasmic reticulum membrane)
   Genes: YALI0A06787g
   Evidence: PMID 22345606
   Note: Reaction included due to orthology and bidirectional BLAST with S. cerevisiae gene, added by getModelFromHomology

28. B-hydroxyacyl-CoA dehydratase (trans-docos-2-enoyl-CoA) (y002172), EC 4.2.1.134
   3-hydroxydocosanoyl-CoA ⇌ H2O + trans-docos-2-enoyl-CoA  (endoplasmic reticulum membrane)
   Genes: YALI0F11935g
   Evidence: PMID 22345606
   Note: Reaction included due to orthology with S. cerevisiae gene, added by getModelFromHomology

29. trans-2-enoyl-CoA reductase (n-C22:0CoA) (y002179), EC 1.3.1.93
   H+ + NADPH + trans-docos-2-enoyl-CoA → docosanoyl-CoA + NADP(+)  (endoplasmic reticulum membrane)
   Genes: YALI0A04983g
   Evidence: PMID 22345606
   Note: Reaction included due to orthology with S. cerevisiae gene, added by getModelFromHomology

30. elongase II or III (3-oxotetracosanoyl-CoA) (y002159), EC 2.3.1.199
   malonyl-CoA + H+ + docosanoyl-CoA → CO2 + CoA + 3-oxotetracosanoyl-CoA  (endoplasmic reticulum membrane)
   Genes: YALI0B20196g
   Evidence: PMID 22345606
   Note: Reaction included due to orthology and bidirectional BLAST with S. cerevisiae gene, added by getModelFromHomology

31. B-ketoacyl-CoA reductase (3-hydroxytetracosanoyl-CoA) (y002166), EC 1.1.1.330
   H+ + 3-oxotetracosanoyl-CoA + NADPH → NADP(+) + 3-hydroxytetracosanoyl-CoA  (endoplasmic reticulum membrane)
   Genes: YALI0A06787g
   Evidence: PMID 22345606
   Note: Reaction included due to orthology and bidirectional BLAST with S. cerevisiae gene, added by getModelFromHomology

32. B-hydroxyacyl-CoA dehydratase (trans-tetracos-2-enoyl-CoA) (y002173), EC 4.2.1.134
   3-hydroxytetracosanoyl-CoA ⇌ H2O + trans-tetracos-2-enoyl-CoA  (endoplasmic reticulum membrane)
   Genes: YALI0F11935g
   Evidence: PMID 22345606
   Note: Reaction included due to orthology with S. cerevisiae gene, added by getModelFromHomology

33. trans-2-enoyl-CoA reductase (n-C24:0CoA) (y002180), EC 1.3.1.93
   H+ + NADPH + trans-tetracos-2-enoyl-CoA → tetracosanoyl-CoA + NADP(+)  (endoplasmic reticulum membrane)
   Genes: YALI0A04983g
   Evidence: PMID 22345606
   Note: Reaction included due to orthology with S. cerevisiae gene, added by getModelFromHomology

34. elongase III (3-oxohexacosanoyl-CoA) (y002160), EC 2.3.1.199
   malonyl-CoA + H+ + tetracosanoyl-CoA → CO2 + CoA + 3-oxohexacosanoyl-CoA  (endoplasmic reticulum membrane)
   Genes: YALI0B20196g
   Evidence: PMID 22345606
   Note: Reaction included due to orthology and bidirectional BLAST with S. cerevisiae gene, added by getModelFromHomology

35. B-ketoacyl-CoA reductase ((S)-3-hydroxyhexacosanoyl-CoA) (y002167), EC 1.1.1.330
   H+ + 3-oxohexacosanoyl-CoA + NADPH → NADP(+) + (S)-3-hydroxyhexacosanoyl-CoA  (endoplasmic reticulum membrane)
   Genes: YALI0A06787g
   Evidence: PMID 22345606
   Note: Reaction included due to orthology and bidirectional BLAST with S. cerevisiae gene, added by getModelFromHomology

36. B-hydroxyacyl-CoA dehydratase (trans-hexacos-2-enoyl-CoA) (y002174), EC 4.2.1.134
   (S)-3-hydroxyhexacosanoyl-CoA ⇌ H2O + trans-hexacos-2-enoyl-CoA  (endoplasmic reticulum membrane)
   Genes: YALI0F11935g
   Evidence: PMID 22345606
   Note: Reaction included due to orthology with S. cerevisiae gene, added by getModelFromHomology

37. trans-2-enoyl-CoA reductase (n-C26:0CoA) (y002181), EC 1.3.1.93
   H+ + NADPH + trans-hexacos-2-enoyl-CoA → NADP(+) + hexacosanoyl-CoA  (endoplasmic reticulum membrane)
   Genes: YALI0A04983g
   Evidence: PMID 22345606
   Note: Reaction included due to orthology with S. cerevisiae gene, added by getModelFromHomology

38. peroxisomal acyl-CoA thioesterase (4:0) (y002232), EC 3.1.2.2
   H2O + butanoyl-CoA → CoA + H+ + butyrate  (peroxisome)
   Genes: YALI0F14729g
   Evidence: PMID 16490786
   Note: Reaction included due to orthology with S. cerevisiae gene, added by getModelFromHomology

39. peroxisomal acyl-CoA thioesterase (6:0) (y002233), EC 3.1.2.2
   H2O + hexanoyl-CoA → CoA + H+ + hexanoate  (peroxisome)
   Genes: YALI0F14729g
   Evidence: PMID 16490786
   Note: Reaction included due to orthology with S. cerevisiae gene, added by getModelFromHomology

40. peroxisomal acyl-CoA thioesterase (16:1) (y002234), EC 3.1.2.2
   H2O + palmitoleoyl-CoA → CoA + H+ + palmitoleate  (peroxisome)
   Genes: YALI0F14729g
   Evidence: PMID 16490786
   Note: Reaction included due to orthology with S. cerevisiae gene, added by getModelFromHomology

41. peroxisomal acyl-CoA thioesterase (18:1) (y002235), EC 3.1.2.2
   H2O + oleoyl-CoA → CoA + H+ + oleate  (peroxisome)
   Genes: YALI0F14729g
   Evidence: PMID 16490786
   Note: Reaction included due to orthology with S. cerevisiae gene, added by getModelFromHomology

42. oleoyl-CoA desaturase (n-C18:1CoA - n-C18:2CoA), ER membrane (y300009), EC 1.14.19.1
   H+ + oxygen + NADH + oleoyl-CoA → 2 H2O + NAD + linoleoyl-CoA  (endoplasmic reticulum membrane)
   Genes: YALI0C05951g
   Note: Manual curation from iYali4

Genes: YALI0F14729g, YALI0C19624g, YALI0B20196g, YALI0A06787g, YALI0F11935g, YALI0A04983g, YALI0C05951g